Nucleotide Sugar Metabolism in Homo sapiens
Subsystem of Recon1 (opencobra/cobratoolbox), a genome-scale metabolic model of Homo sapiens. It holds 5 reactions and 2 genes.

- H+ + UDP-D-glucuronate => UDP-D-xylose + CO2 in the Golgi apparatus. UDP-D-glucuronate decarboxylase, Golgi apparatus (EC 4.1.1.35), encoded by UXS1.
- H+ + D-Glucose 1-phosphate + dTTP(4-) => diphosphate(3-) + dTDPglucose in the cytosol. Glucose-1-phosphate thymidylyltransferase (EC 2.7.7.24), no gene assigned.
- dTDPglucose => H2O + dTDP-4-dehydro-6-deoxy-D-glucose in the cytosol. DTDPglucose 4,6-dehydratase (EC 4.2.1.46), encoded by TGDS.
- dTDP-4-dehydro-6-deoxy-D-glucose => dTDP-4-dehydro-6-deoxy-L-mannose in the cytosol. DTDP-4-dehydrorhamnose 3,5-epimerase (EC 5.1.3.13), no gene assigned.
- H+ + NADPH + dTDP-4-dehydro-6-deoxy-L-mannose => NADP+ + dTDP-L-rhamnose in the cytosol. DTDP-4-dehydrorhamnose reductase (EC 1.1.1.133), no gene assigned.

Genes: TGDS, UXS1